One subsystem of Mada85 (Talon-Jost/SynCom), a genome-scale metabolic model of an organism or community that the file does not name: 8 reactions and 5 genes.

reaction | equation | compartment | EC | gene rule | PMID
glutathione gamma-glutamylaminopeptidase | H2O + GSH → L-Glutamate + Cys-Gly | cytosol | 3.4.19.13 | gnl_DSMZ_unitig_0_quiver_consensus_2064800_2063256 | -
L-Cysteine hydrogen-sulfide-lyase (deaminating; pyruvate-forming) | H2O + L-Cysteine → H+ + Pyruvate + NH3 + H2S | cytosol | 4.4.1.1, 4.2.1.15 | gnl_DSMZ_unitig_0_quiver_consensus_1164917_1166221 or gnl_DSMZ_unitig_0_quiver_consensus_1931995_1930985 or gnl_DSMZ_unitig_0_quiver_consensus_2573318_2572194 or gnl_DSMZ_unitig_0_quiver_consensus_966678_965632 | -
L-Cystine L-Cysteine-lyase (deaminating) | H2O + L-Cystine ⇌ Pyruvate + NH3 + Thiocysteine | cytosol | 4.4.1.1, 4.2.1.15 | gnl_DSMZ_unitig_0_quiver_consensus_1164917_1166221 or gnl_DSMZ_unitig_0_quiver_consensus_1931995_1930985 or gnl_DSMZ_unitig_0_quiver_consensus_2573318_2572194 or gnl_DSMZ_unitig_0_quiver_consensus_966678_965632 | -
Cystathionine L-homocysteine-lyase (deaminating) | H2O + Cystathionine → Pyruvate + NH3 + Homocysteine | cytosol | 4.4.1.13, 4.4.1.6, 4.4.1.8 | gnl_DSMZ_unitig_0_quiver_consensus_1164917_1166221 or gnl_DSMZ_unitig_0_quiver_consensus_1931995_1930985 or gnl_DSMZ_unitig_0_quiver_consensus_2573318_2572194 or gnl_DSMZ_unitig_0_quiver_consensus_966678_965632 | -
Selenocystathionine L-homocysteine-lyase (deaminating) | H2O + Selenocystathionine → Pyruvate + NH3 + Selenohomocysteine | cytosol | 4.4.1.13, 4.4.1.6, 4.4.1.8 | gnl_DSMZ_unitig_0_quiver_consensus_1164917_1166221 or gnl_DSMZ_unitig_0_quiver_consensus_1931995_1930985 or gnl_DSMZ_unitig_0_quiver_consensus_2573318_2572194 or gnl_DSMZ_unitig_0_quiver_consensus_966678_965632 | -
S-Alkyl-L-cysteine alkylthiol-lyase (deaminating) | H2O + H+ + S-Alkyl-L-cysteine → Pyruvate + NH3 + Alkyl thiol | cytosol | 4.4.1.13, 4.4.1.6, 4.4.1.8 | gnl_DSMZ_unitig_0_quiver_consensus_1164917_1166221 or gnl_DSMZ_unitig_0_quiver_consensus_1931995_1930985 or gnl_DSMZ_unitig_0_quiver_consensus_2573318_2572194 or gnl_DSMZ_unitig_0_quiver_consensus_966678_965632 | -
RS-CH2-CH(NH3+)COO- thiol-lyase (deaminating) | H2O + H+ + S-Aryl-L-cysteine → Pyruvate + NH3 + RSH | cytosol | 4.4.1.13, 4.4.1.6, 4.4.1.8 | gnl_DSMZ_unitig_0_quiver_consensus_1164917_1166221 or gnl_DSMZ_unitig_0_quiver_consensus_1931995_1930985 or gnl_DSMZ_unitig_0_quiver_consensus_2573318_2572194 or gnl_DSMZ_unitig_0_quiver_consensus_966678_965632 | -
L-cystathionine L-homocysteine-lyase (deaminating; pyruvate-forming) | H2O + (2R)-2-azaniumyl-4-{[(2R)-2-azaniumyl-2-carboxylatoethyl]sulfanyl}butanoate → Pyruvate + NH3 + Homocysteine | cytosol | 4.4.1.13, 4.4.1.6, 4.4.1.8 | gnl_DSMZ_unitig_0_quiver_consensus_1164917_1166221 or gnl_DSMZ_unitig_0_quiver_consensus_1931995_1930985 or gnl_DSMZ_unitig_0_quiver_consensus_2573318_2572194 or gnl_DSMZ_unitig_0_quiver_consensus_966678_965632 | -

Subsystem: glutathione-mediated detoxification II